Terpenoid backbone biosynthesis in Aggregatibacter aphrophilus NJ8700
Subsystem of AGORA2 Aggregatibacter aphrophilus NJ8700, a genome-scale metabolic model of Aggregatibacter aphrophilus NJ8700, version 2.01. It holds 14 reactions and 9 genes.

- Glyceraldehyde 3-phosphate + H+ + Pyruvate → CO2 + 1-deoxy-D-xylulose 5-phosphate in the cytosol. 1-deoxy-D-xylulose 5-phosphate synthase (EC 4.1.3.37), encoded by 634176.4.680.peg.
- 1-deoxy-D-xylulose 5-phosphate + H+ + NADPH ⇌ 2-C-methyl-D-erythritol 4-phosphate + NADP+ in the cytosol. 1-deoxy-D-xylulose reductoisomerase, reversible (EC 1.1.1.267), encoded by g.2675.peg.534.
- 2-C-methyl-D-erythritol 4-phosphate + CTP + H+ → 4-(cytidine 5-diphospho)-2-C-methyl-D-erythritol + Diphosphate in the cytosol. 2-C-methyl-D-erythritol 4-phosphate cytidylyltransferase (EC 2.7.7.60), encoded by g.2675.peg.442.
- 4-(cytidine 5-diphospho)-2-C-methyl-D-erythritol + ATP → 2-phospho-4-(cytidine 5-diphospho)-2-C-methyl-D-erythritol + ADP + H+ in the cytosol. 4-(cytidine 5-diphospho)-2-C-methyl-D-erythritol kinase (EC 2.7.1.148), encoded by g.2675.peg.1029 or g.2675.peg.1601.
- 2-phospho-4-(cytidine 5-diphospho)-2-C-methyl-D-erythritol → 2-C-methyl-D-erythritol 2,4-cyclodiphosphate + CMP in the cytosol. 2-C-methyl-D-erythritol 2,4-cyclodiphosphate synthase (EC 4.6.1.12), encoded by g.2675.peg.595.
- 2-C-methyl-D-erythritol 2,4-cyclodiphosphate + NADH → 1-hydroxy-2-methyl-2-(E)-butenyl 4-diphosphate + H2O + NAD+ in the cytosol. 2C-methyl-D-erythritol 2,4 cyclodiphosphate dehydratase (EC 1.17.7.1), encoded by g.2675.peg.2097.
- 1-hydroxy-2-methyl-2-(E)-butenyl 4-diphosphate + H+ + NADH → Dimethylallyl diphosphate + H2O + NAD+ in the cytosol. 1-hydroxy-2-methyl-2-(E)-butenyl 4-diphosphate reductase (dmpp) (EC 1.17.1.2), encoded by g.2675.peg.1620.
- 1-hydroxy-2-methyl-2-(E)-butenyl 4-diphosphate + H+ + NADPH ⇌ Dimethylallyl diphosphate + H2O + NADP+ in the cytosol. 4-hydroxy-3-methylbut-2-enyl diphosphate reductase (NADP), reversible (EC 1.17.1.2), encoded by g.2675.peg.1620.
- 1-hydroxy-2-methyl-2-(E)-butenyl 4-diphosphate + H+ + NADH → H2O + Isopentenyl diphosphate + NAD+ in the cytosol. 1-hydroxy-2-methyl-2-(E)-butenyl 4-diphosphate reductase (ipdp) (EC 1.17.1.2), encoded by g.2675.peg.1620.
- 2-trans,6-trans,10-trans-geranylgeranyl diphosphate(3-) + Isopentenyl diphosphate → all-trans-Pentaprenyl diphosphate + Diphosphate in the cytosol. geranylgeranyltranstransferase (EC 2.5.1.81), encoded by g.2675.peg.596.
- Isopentenyl diphosphate + all-trans-Pentaprenyl diphosphate → all-trans-Hexaprenyl diphosphate + Diphosphate in the cytosol. trans-pentaprenyltranstransferase (EC 2.5.1.90), encoded by g.2675.peg.596.
- all-trans-Hexaprenyl diphosphate + Isopentenyl diphosphate → all-trans-Heptaprenyl diphosphate + Diphosphate in the cytosol. trans-hexaprenyltranstransferase (EC 2.5.1.30), encoded by g.2675.peg.596.
- all-trans-Heptaprenyl diphosphate + Isopentenyl diphosphate → all-trans-Octaprenyl diphosphate + Diphosphate in the cytosol. all-trans-Heptaprenyltransferase (EC 2.5.1.90), encoded by g.2675.peg.596.
- 1-hydroxy-2-methyl-2-(E)-butenyl 4-diphosphate + H+ + NADPH → H2O + Isopentenyl diphosphate + NADP+ in the cytosol. isopentenyl-diphosphateNAD(P)+ oxidoreductase (EC 1.17.1.2), encoded by g.2675.peg.1620.